One subsystem of SRR9220159.asm1 (Gibbons-Lab/2021_microbiome_course_data), a genome-scale metabolic model of an organism or community that the file does not name: 9 reactions and 2 genes.
The model file names no subsystems; reactions are grouped by the subsystem or pathway that their identifiers have in BiGG, VMH, KEGG or MetaCyc, so a group may be only a fragment of its pathway.

1. D Amino acid dehydrogenase  val D
   Flavin adenine dinucleotide oxidized + H2O + D Valine + 2 H+ => 3-Methyl-2-oxobutanoate + Flavin adenine dinucleotide reduced + Ammonium  (cytosol)
   Genes: k141_77_25

2. D Amino acid dehydrogenase  arg D
   D-Arginine + Flavin adenine dinucleotide oxidized + H2O => 2-Oxoarginine + Flavin adenine dinucleotide reduced + Ammonium  (cytosol)
   Genes: k141_77_25

3. D Amino acid dehydrogenase  orn D
   Flavin adenine dinucleotide oxidized + H2O + D-Ornithine => 5-Amino-2-oxopentanoate + Flavin adenine dinucleotide reduced + Ammonium  (cytosol)
   Genes: k141_77_25

4. D Amino acid dehydrogenase  pro D
   Flavin adenine dinucleotide oxidized + D-Proline => 1-Pyrroline-2-carboxylate + Flavin adenine dinucleotide reduced  (cytosol)
   Genes: k141_77_25

5. Delta1 piperideine 2 carboxylate reductase
   1-Pyrroline-2-carboxylate + 2 H+ + Nicotinamide adenine dinucleotide phosphate - reduced => Nicotinamide adenine dinucleotide phosphate + L-Proline  (cytosol)

6. D Amino acid dehydrogenase  ser D
   Flavin adenine dinucleotide oxidized + H2O + D-Serine => Flavin adenine dinucleotide reduced + Hydroxypyruvate + Ammonium  (cytosol)
   Genes: k141_77_25

7. Cysteine racemase
   L-Cysteine <=> D-Cysteine  (cytosol)
   Genes: k141_140_71

8. Methionine racemase
   L-Methionine <=> D-Methionine  (cytosol)
   Genes: k141_140_71

9. D Amino acid dehydrogenase  D met
   Flavin adenine dinucleotide oxidized + H2O + D-Methionine => 2-keto-4-methylthiobutyrate + Flavin adenine dinucleotide reduced + Ammonium  (cytosol)
   Genes: k141_77_25

Subsystem: Alternate Carbon and Nitrogen source, D Amino acids Metabolism